Listeria monocytogenes J0161 SEED model (ModelSEED/ProjectNotebooks): Glutamine, Glutamate, Aspartate and Asparagine Biosynthesis
Organism: Listeria monocytogenes J0161
6 reactions and 10 genes.

1. L-aspartate:L-glutamine amido-ligase (AMP-forming), EC 6.3.5.4
   H2O + ATP + L-Aspartate + L-Glutamine -> PPi + AMP + L-Glutamate + L-Asparagine  (cytosol)
   Genes: peg.733

2. L-Glutamate:NADP+ oxidoreductase (transaminating), EC 1.4.1.13
   NADP + 2 L-Glutamate <-> NADPH + 2-Oxoglutarate + L-Glutamine + H+  (cytosol)
   Genes: (peg.3136 and peg.3137) or (peg.3136 and peg.3138)

3. L-Aspartate:2-oxoglutarate aminotransferase, EC 2.6.1.1
   2-Oxoglutarate + L-Aspartate <-> L-Glutamate + Oxaloacetate  (cytosol)
   Genes: peg.105 or peg.2717 or peg.318

4. L-Glutamate:ammonia ligase (ADP-forming), EC 6.3.1.2
   ATP + NH3 + L-Glutamate -> ADP + Phosphate + L-Glutamine + H+  (cytosol)
   Genes: peg.1033

5. L-Glutamate racemase, EC 5.1.1.3
   L-Glutamate <-> D-Glutamate  (cytosol)
   Genes: peg.2330

6. L-Asparagine amidohydrolase, EC 3.5.1.1
   H2O + L-Asparagine -> NH3 + L-Aspartate  (cytosol)
   Genes: peg.149